Model Exported from COBRA Toolbox (medeirosfilho1/Integration-paeruginosa): Tyrosine, Tryptophan, and Phenylalanine Metabolism
Organism: Pseudomonas aeruginosa PAO1
11 reactions and 9 genes.
The model file names no subsystems; reactions are grouped by the subsystem or pathway that their identifiers have in BiGG, VMH, KEGG or MetaCyc, so a group may be only a fragment of its pathway.

reaction | equation | compartment | EC | gene rule | PMID
Anthranilate phosphoribosyltransferase | Anthranilate + 5-Phospho-alpha-D-ribose 1-diphosphate => Diphosphate + N-(5-Phospho-D-ribosyl)anthranilate | cytoplasm | 2.4.2.18 | trpD | -
3-dehydroquinate synthase | 2-Dehydro-3-deoxy-D-arabino-heptonate 7-phosphate => 3-Dehydroquinate + Phosphate | cytoplasm | 4.2.3.4 | aroB | -
Indole-3-glycerol-phosphate synthase | 1-(2-Carboxyphenylamino)-1-deoxy-D-ribulose 5-phosphate + H+ => C'-(3-Indolyl)-glycerol 3-phosphate + CO2 + H2O | cytoplasm | 4.1.1.48 | trpC | -
Tryptophan synthase (indoleglycerol phosphate) | C'-(3-Indolyl)-glycerol 3-phosphate + L-Serine => Glyceraldehyde 3-phosphate + H2O + L-Tryptophan | cytoplasm | 4.2.1.20 | trpA and trpB | -
Shikimate kinase | ATP C10H12N5O13P3 + Shikimate => ADP C10H12N5O10P2 + H+ + Shikimate 5-phosphate | cytoplasm | 2.7.1.71 | aroK | -
3-phosphoshikimate 1-carboxyvinyltransferase | Phosphoenolpyruvate + Shikimate 5-phosphate => 5-O-(1-Carboxyvinyl)-3-phosphoshikimate + Phosphate | cytoplasm | 2.5.1.19 | PA3164 | -
Chorismate synthase | 5-O-(1-Carboxyvinyl)-3-phosphoshikimate => Chorismate + Phosphate | cytoplasm | 4.2.3.5 | aroC | -
Chorismate mutase | Chorismate => Prephenate | cytoplasm | 5.4.99.5 | pheA | -
Prephenate dehydrogenase | NAD+ + Prephenate => 3-(4-Hydroxyphenyl)pyruvate + CO2 + NADH | cytoplasm | 1.3.1.12 | PA3164 | -
Prephenate dehydratase | H+ + Prephenate => CO2 + H2O + Phenylpyruvate | cytoplasm | 4.2.1.51, 4.2.1.91 | pheA | -
3-phosphoshikimate 1-carboxyvinyltransferase | 5-O-(1-Carboxyvinyl)-3-phosphoshikimate + Phosphate => Phosphoenolpyruvate + Shikimate 5-phosphate | cytoplasm | 2.5.1.19 | PA3164 | -